1948480.0 (lanl/friendlyNets): Pyrimidine metabolism
Organism: Dehalococcoidia bacterium UBA2158
24 reactions and 15 genes.
The model file names no subsystems; reactions are grouped by the subsystem or pathway that their identifiers have in BiGG, VMH, KEGG or MetaCyc, so a group may be only a fragment of its pathway.

reaction | equation | compartment | EC | gene rule | PMID
rxn00364_c0: ATP:CMP phosphotransferase | ATP + CMP + H+ <=> ADP + CDP | cytosol | 2.7.4.14, 2.7.4.25 | MCZ7576502.1 | -
rxn00409_c0: ATP:CDP phosphotransferase | ATP + CDP <=> ADP + CTP | cytosol | 2.7.4.6 | MCZ7578974.1 | -
rxn00367_c0: CTP diphosphohydrolase (diphosphate-forming) | H2O + CTP => PPi + CMP + 2 H+ | cytosol | 3.6.1.-, 3.6.1.65, 3.6.1.8 | MCZ7578514.1 or MCZ7578515.1 | -
rxn06076_c0: 2'-Deoxycytidine diphosphate:oxidized-thioredoxin 2'-oxidoreductase | CDP + trdrd => H2O + dCDP + trdox | cytosol | 1.17.4.1 | - | -
rxn01673_c0: ATP:dCDP phosphotransferase | dCDP + ATP <=> dCTP + ADP | cytosol | 2.7.4.6 | MCZ7578974.1 | -
rxn01219_c0: ATP:dCMP phosphotransferase | dCMP + ATP + H+ <=> ADP + dCDP | cytosol | 2.7.4.14, 2.7.4.25 | MCZ7576502.1 | -
rxn05289_c0: NADPH:oxidized-thioredoxin oxidoreductase | NADPH + H+ + trdox <=> NADP + trdrd | cytosol | 1.6.4.5, 1.8.1.9 | MCZ7576948.1 or MCZ7576947.1 | -
rxn00107_c0: ATP:2'-deoxy-5-hydroxymethylcytidine-5'-diphosphate phosphotransferase | 2'-Deoxy-5-hydroxymethylcytidine-5'-diphosphate + ATP => 2'-Deoxy-5-hydroxymethylcytidine-5'-triphosphate + ADP | cytosol | 2.7.4.6 | MCZ7578974.1 | -
rxn01465_c0: (S)-Dihydroorotate amidohydrolase | H2O + S-Dihydroorotate <=> N-Carbamoyl-L-aspartate + H+ | cytosol | 3.5.2.3 | MCZ7578362.1 or MCZ7578363.1 | -
rxn00414_c0: hydrogen-carbonate:L-glutamine amido-ligase (ADP-forming, carbamate-phosphorylating) | H2O + 2 ATP + L-Glutamine + H2CO3 => 2 ADP + Phosphate + L-Glutamate + 2 H+ + Carbamoylphosphate | cytosol | 6.3.5.5 | MCZ7578366.1 | -
rxn01018_c0: Carbamoyl-phosphate:L-aspartate carbamoyltransferase | Carbamoylphosphate + L-Aspartate => Phosphate + H+ + N-Carbamoyl-L-aspartate | cytosol | 2.1.3.2 | MCZ7578361.1 | -
rxn01361_c0: (S)-dihydroorotate:NAD+ oxidoreductase | NAD + S-Dihydroorotate <=> NADH + H+ + Orotate | cytosol | 1.3.1.14, 1.3.3.2 | MCZ7575767.1 | -
rxn01362_c0: Orotidine-5'-phosphate:diphosphate phospho-alpha-D-ribosyl-transferase | PRPP + Orotate => PPi + H+ + Orotidylic acid | cytosol | 2.4.2.10 | - | -
rxn00710_c0: orotidine-5'-phosphate carboxy-lyase (UMP-forming) | Orotidylic acid + H+ => UMP + CO2 | cytosol | 4.1.1.23 | MCZ7578342.1 or MCZ7578341.1 | -
rxn00119_c0: ATP:UMP phosphotransferase | ATP + H+ + UMP => ADP + UDP | cytosol | 2.7.4.14, 2.7.4.22, 2.7.4.4 | - | -
rxn00117_c0: ATP:UDP phosphotransferase | ATP + UDP <=> ADP + UTP | cytosol | 2.7.4.6 | MCZ7578974.1 | -
rxn00463_c0: Uridine triphosphate pyrophosphohydrolase | H2O + UTP => PPi + 2 H+ + UMP | cytosol | 3.6.1.19, 3.6.1.8 | MCZ7578514.1 or MCZ7578515.1 | -
rxn00410_c0: UTP:ammonia ligase(ADP-forming) | ATP + NH3 + UTP => ADP + Phosphate + CTP + 2 H+ | cytosol | 6.3.4.2 | - | -
rxn01143_c0: ATP:thymidine 5'-phosphotransferase | ATP + Thymidine => ADP + H+ + dTMP | cytosol | 2.7.1.21 | - | -
rxn01513_c0: ATP:dTMP phosphotransferase | dTMP + ATP + H+ <=> ADP + dTDP | cytosol | 2.7.4.12, 2.7.4.13, 2.7.4.9 | MCZ7578113.1 | -
rxn01512_c0: ATP:dTDP phosphotransferase | ATP + dTDP <=> ADP + TTP | cytosol | 2.7.4.6 | MCZ7578974.1 | -
rxn01678_c0: ATP:dUDP phosphotransferase | dUDP + ATP <=> dUTP + ADP | cytosol | 2.7.4.6 | MCZ7578974.1 | -
rxn01519_c0: dUTP nucleotidohydrolase | H2O + dUTP => PPi + 2 H+ + dUMP | cytosol | 3.6.1.19, 3.6.1.23 | MCZ7576445.1 | -
rxn01517_c0: ATP:dUMP phosphotransferase | dUMP + ATP + H+ <=> ADP + dUDP | cytosol | 2.7.4.4, 2.7.4.9 | MCZ7578113.1 | -

Genes: MCZ7576502.1, MCZ7578974.1, MCZ7578342.1, MCZ7578341.1, MCZ7578362.1, MCZ7578363.1, MCZ7578514.1, MCZ7578515.1, MCZ7578361.1, MCZ7578366.1, MCZ7575767.1, MCZ7578113.1, MCZ7576445.1, MCZ7576948.1, MCZ7576947.1